Path2Models BMID000000141234: Atrazine degradation
Organism: Thermoanaerobacter tengcongensis (strain DSM 15242 / JCM 11007 / NBRC 100824 / MB4)
1 reaction and 1 gene.
The model assigns no subsystems; reactions are grouped by the KEGG pathway of their KEGG reaction, so a group may be only a fragment of its pathway. Arrows are two-way because the pipeline did not curate directions.

reaction | equation | compartment | EC | gene rule | PMID
MNXR681_i: urea-1-carboxylate amidohydrolase | 3 H(+) + urea-1-carboxylate + H2O <=> 2 CO(2) + 2 NH4(+) | intracellular | 3.5.1.54 | MetaCyc_GJEB_2898_MONOMER | -